One subsystem of CH (cumbof/muODE), a genome-scale metabolic model of an organism or community that the file does not name: 5 reactions and 1 gene.

1. 2-phospho-D-glycerate hydro-lyase (phosphoenolpyruvate-forming), EC 4.2.1.11
   2-Phospho-D-glycerate <-> H2O + Phosphoenolpyruvate  (cytosol)

2. 2-Phospho-D-glycerate 2,3-phosphomutase, EC 5.4.2.12
   2-Phospho-D-glycerate <-> 3-Phosphoglycerate  (cytosol)
   Genes: CP036523_1_525

3. 3-Phospho-D-erythronate hydro-lyase, EC 4.2.1.11
   3-Phospho-D-erythronate <-> H2O + Phosphoenol-4-deoxy-3-tetrulosonate  (cytosol)

4. 5,10-Methylenetetrahydrofolate:glycine hydroxymethyltransferase, EC 2.1.2.1
   H2O + Glycine + 5-10-Methylenetetrahydrofolate <-> L-Serine + Tetrahydrofolate  (cytosol)

5. 5,10-methylenetetrahydromethanopterin:glycine hydroxymethyltransferase, EC 2.1.2.1
   L-Serine + H4MPT -> H2O + Glycine + 5,10-Methylenetetrahydromethanopterin  (cytosol) Closed in the default model.

Subsystem: formaldehyde assimilation I (serine pathway)